Cardiolipin Biosynthesis CL(i-12:0/a-17:0/i-24:0/a-13:0) (SMP0050397, PW051305)

Organism: Homo sapiens
Category: Disease

Description:
Cardiolipin (CL) is an important component of the inner mitochondrial membrane where it constitutes about 20% of the total lipid composition. It is essential for the optimal function of numerous enzymes that are involved in mitochondrial energy metabolism. (Wikipedia) Cardiolipin biosynthesis occurs mainly in the mitochondria, but there also exists an alternative synthesis route for CDP-diacylglycerol that takes place in the endoplasmic reticulum. This second route may supplement this pathway. All membrane-localized enzymes are coloured dark green in the image. First, dihydroxyacetone phosphate (or glycerone phosphate) from glycolysis is used by the cytosolic enzyme glycerol-3-phosphate dehydrogenase [NAD(+)] to synthesize sn-glycerol 3-phosphate. Second, the mitochondrial outer membrane enzyme glycerol-3-phosphate acyltransferase esterifies an acyl-group to the sn-1 position of sn-glycerol 3-phosphate to form 1-acyl-sn-glycerol 3-phosphate (lysophosphatidic acid or LPA). Third, the enzyme 1-acyl-sn-glycerol-3-phosphate acyltransferase converts LPA into phosphatidic acid (PA or 1,2-diacyl-sn-glycerol 3-phosphate) by esterifying an acyl-group to the sn-2 position of the glycerol backbone. PA is then transferred to the inner mitochondrial membrane to continue cardiolipin synthesis. Fourth, magnesium-dependent phosphatidate cytidylyltransferase catalyzes the conversion of PA into CDP-diacylglycerol. Fifth, CDP-diacylglycerol--glycerol-3-phosphate 3-phosphatidyltransferase synthesizes phosphatidylglycerophosphate (PGP). Sixth, phosphatidylglycerophosphatase and protein-tyrosine phosphatase dephosphorylates PGP to form phosphatidylglycerol (PG). Last, cardiolipin synthase catalyzes the synthesis of cardiolipin by transferring a phosphatidyl group from a second CDP-diacylglycerol to PG. It requires a divalent metal cation cofactor. Newly synthesized cardiolipins undergo remodeling, a process carried out by the enzyme tafazzin. A mutated tafazzin gene disrupts this post-synthetic remodeling and causes Barth syndrome (BTHS), an X-linked human disease (PMID: 16973164). BTHS patients seem to lack acyl specificity and consequently, many potential cardiolipin species can exist (PMID: 16226238).

Reactions and transport:
1. NADH + Dihydroxyacetone phosphate + Hydrogen Ion => NAD + Glycerol 3-phosphate; catalyst: Glycerol-3-phosphate dehydrogenase [NAD(+)], cytoplasmic (GPD1)
2. Isododecanoyl-CoA + Glycerol 3-phosphate => Coenzyme A + LPA(i-12:0/0:0); catalyst: Glycerol-3-phosphate acyltransferase 1, mitochondrial (GPAM)
3. LPA(i-12:0/0:0) + Anteisoheptadecanoyl-CoA => Coenzyme A + PA(i-12:0/a-17:0); catalyst: 1-acyl-sn-glycerol-3-phosphate acyltransferase epsilon (AGPAT5)
4. Cytidine triphosphate + PA(i-12:0/a-17:0) => CDP-DG(i-12:0/a-17:0) + Pyrophosphate; catalyst: Phosphatidate cytidylyltransferase 2 (CDS2); EC 2.7.7.41
5. CDP-DG(i-12:0/a-17:0) + Glycerol 3-phosphate => Cytidine monophosphate + PGP(i-12:0/a-17:0); catalyst: CDP-diacylglycerol--glycerol-3-phosphate 3-phosphatidyltransferase, mitochondrial (PGS1); EC 2.7.8.5
6. Water + PGP(i-12:0/a-17:0) => Phosphate + PG(i-12:0/a-17:0); catalyst: Phosphatidylglycerophosphatase and protein-tyrosine phosphatase 1 (PTPMT1)
7. CDP-DG(i-24:0/a-13:0) + PG(i-12:0/a-17:0) => Cytidine monophosphate + CL(i-12:0/a-17:0/i-24:0/a-13:0); catalyst: Cardiolipin synthase (CRLS1)

Linked pathways:
Glycolysis via Dihydroxyacetone phosphate

Proteins:
Phosphatidate cytidylyltransferase 2 (CDS2, O95674); Cardiolipin synthase (CRLS1, Q9UJA2); CDP-diacylglycerol--glycerol-3-phosphate 3-phosphatidyltransferase, mitochondrial (PGS1, Q32NB8); Glycerol-3-phosphate acyltransferase 1, mitochondrial (GPAM, Q9HCL2); Glycerol-3-phosphate dehydrogenase [NAD(+)], cytoplasmic (GPD1, P21695); Phosphatidylglycerophosphatase and protein-tyrosine phosphatase 1 (PTPMT1, Q8WUK0); 1-acyl-sn-glycerol-3-phosphate acyltransferase epsilon (AGPAT5, Q9NUQ2)

Metabolites:
Anteisoheptadecanoyl-CoA; CDP-DG(i-12:0/a-17:0); CDP-DG(i-24:0/a-13:0); CL(i-12:0/a-17:0/i-24:0/a-13:0); Coenzyme A; Cytidine monophosphate; Cytidine triphosphate; Dihydroxyacetone phosphate; Glycerol 3-phosphate; Hydrogen Ion; Isododecanoyl-CoA; LPA(i-12:0/0:0); NAD; NADH; PA(i-12:0/a-17:0); PG(i-12:0/a-17:0); PGP(i-12:0/a-17:0); Phosphate; Pyrophosphate; Water

References:
PMID 16678169, PMID 21173190, PMID 22409430, PMID 18238778, PMID 16460752, PMID 24549054, PMID 7772607, PMID 14702039, PMID 17974005